Tryptophan metabolism in Bacillus cereus VD154
Subsystem of AGORA2 Bacillus cereus VD154, a genome-scale metabolic model of Bacillus cereus VD154, version 2.01. It holds 19 reactions and 48 genes.

- 2 Acetyl-CoA <-> Acetoacetyl-CoA + CoA in the cytosol. Acetyl Coenzyme A C-Acetyltransferase (EC 2.3.1.9), encoded by IK5_RS27990 or (IK5_RS18095 or IK5_RS23130 or IK5_RS04790 or IK5_RS07760 or WP_000659360.1) or (IK5_RS04790 or IK5_RS07760 or WP_000552076.1 or WP_001206333.1 or IK5_RS18095 or IK5_RS23130 or WP_011110498.1 or WP_001078004.1).
- chorismate + L-glutamine -> anthranilate + L-glutamate + H+ + Pyruvate in the cytosol. anthranilate synthase (EC 4.1.3.27), encoded by 1053238.3.2684_2.peg or 1053238.3.2685_1.peg.
- anthranilate + 5-Phospho-alpha-D-ribose 1-diphosphate -> Diphosphate + N-(5-Phospho-D-ribosyl)anthranilate in the cytosol. anthranilate phosphoribosyltransferase (EC 2.4.2.18), encoded by 1053238.3.2683_5.peg.
- N-(5-Phospho-D-ribosyl)anthranilate <-> 1-(2-Carboxyphenylamino)-1-deoxy-D-ribulose 5-phosphate in the cytosol. phosphoribosylanthranilate isomerase (EC 5.3.1.24), encoded by 1053238.3.2681_6.peg.
- 1-(2-Carboxyphenylamino)-1-deoxy-D-ribulose 5-phosphate + H+ -> C-(3-Indolyl)-glycerol 3-phosphate + CO2 + H2O in the cytosol. indole-3-glycerol-phosphate synthase (EC 4.1.1.48), encoded by 1053238.3.2682_9.peg.
- C-(3-Indolyl)-glycerol 3-phosphate + L-serine -> Glyceraldehyde 3-phosphate + H2O + L-tryptophan in the cytosol. tryptophan synthase (indoleglycerol phosphate) (EC 4.2.1.20), encoded by 1053238.3.2679_10.peg or 1053238.3.2680_11.peg.
- C-(3-Indolyl)-glycerol 3-phosphate <-> Glyceraldehyde 3-phosphate + Indole in the cytosol. (1S,2R)-1-C-(indol-3-yl)glycerol 3-phosphate (EC 4.2.1.20), encoded by (IK5_RS13245 and IK5_RS13250) or IK5_RS20345.
- Indole + L-serine -> H2O + L-tryptophan in the cytosol. tryptophan synthase (indole) (EC 4.2.1.122, 4.2.1.20), encoded by (IK5_RS13245 and IK5_RS13250) or IK5_RS20345.
- O2 + L-tryptophan -> CO2 + H2O + Indole-3-acetamide in the cytosol. Tryptophan 2-monooxygenase (EC 1.13.12.3), encoded by IK5_RS10175 or IK5_RS09705.
- O2 + L-tryptophan -> N-formyl-L-kynurenine in the cytosol. L-Tryptophan:Oxygen 2, 3-Oxidoreductase (Decyclizing) (EC 1.13.11.11, 1.13.11.52), encoded by (WP_000661962.1 or IK5_RS03400) or (IK5_RS03400 or WP_000661962.1).
- N-formyl-L-kynurenine + H2O -> L-kynurenine + Formate + H+ in the cytosol. N-Formyl-L-Kynurenine Amidohydrolase (EC 3.5.1.9), encoded by IK5_RS03405.
- chorismate + Ammonium -> anthranilate + H2O + H+ + Pyruvate in the cytosol. anthranilate synthase 2 (EC 4.1.3.27), encoded by (IK5_RS13275 and IK5_RS13270) or (WP_000312636.1 or IK5_RS01170).
- 5-(beta-Formylethyl)-4,6-dihydroxypicolinate + H2O + NADP+ <-> 5-(beta-Carboxyethyl)-4,6-dihydroxypicolinate + 2 H+ + NADPH in the cytosol. 5-(2-Formylethyl)-4,6-dihydroxypicolinate: NADP+ Oxidoreductase, encoded by WP_000414845.1 or IK5_RS08635 or WP_000591709.1 or IK5_RS01520.
- 5-(beta-Formylethyl)-4,6-dihydroxypicolinate + H2O + NAD+ <-> 5-(beta-Carboxyethyl)-4,6-dihydroxypicolinate + 2 H+ + NADH in the cytosol. 5-(2-Formylethyl)-4,6-dihydroxypicolinate: NAD+ Oxidoreductase, encoded by WP_000414845.1 or IK5_RS08635 or WP_000591709.1 or IK5_RS01520.
- 3-Hydroxy-L-glutamate + H+ <-> 4-Amino-3-hydroxybutanoate + CO2 in the cytosol. 3-Hydroxy-L-glutamate 1-carboxy-lyase, encoded by IK5_RS14330 or WP_000747516.1.
- H2O + 3-hydroxy-L-kynurenine -> 3-hydroxyanthranilate + L-alanine in the cytosol. 3-Hydroxy-L-Kynurenine Hydrolase (EC 3.7.1.3), encoded by IK5_RS03410 or WP_000276307.1.
- 2 3-hydroxyanthranilate + 4 O2 -> Cinnavalininate + 2 Hydrogen peroxide + 4 H+ + 2 superoxide in the cytosol. Catalase (EC 1.11.1.6), encoded by IK5_RS04655 or IK5_RS15515 or WP_001069182.1 or WP_000500358.1 or WP_001003612.1 or IK5_RS13675 or WP_001163196.1 or IK5_RS21985.
- cis,cis-2-amino-3-(3-oxoprop-1-enyl)but-2-enedioate + H+ -> 2-aminomuconate 6-semialdehyde(1-) + CO2 in the cytosol. Picolinic Acid Decarboxylase (EC 4.1.1.45), encoded by WP_000108815.1.
- 5-Methyltetrahydrofolate + Serotonin <-> 5-Methoxytryptamine + H+ + 5,6,7,8-Tetrahydrofolate in the cytosol. serotonin O-methyltransferase, encoded by WP_000444381.1 or IK5_RS13405.

Genes: IK5_RS27990, IK5_RS18095, IK5_RS23130, IK5_RS04790, IK5_RS07760, WP_000659360.1, WP_000552076.1, WP_001206333.1, WP_011110498.1, WP_001078004.1, 1053238.3.2683_5.peg, 1053238.3.2684_2.peg, 1053238.3.2685_1.peg, IK5_RS13275, IK5_RS13270, WP_000312636.1, IK5_RS01170, WP_000414845.1, IK5_RS08635, WP_000591709.1, IK5_RS01520, IK5_RS03405, IK5_RS14330, WP_000747516.1, IK5_RS03410, WP_000276307.1, IK5_RS04655, IK5_RS15515, WP_001069182.1, WP_000500358.1, WP_001003612.1, IK5_RS13675, WP_001163196.1, IK5_RS21985, 1053238.3.2682_9.peg, IK5_RS10175, IK5_RS09705, WP_000108815.1, 1053238.3.2681_6.peg, WP_000444381.1, IK5_RS13405, WP_000661962.1, IK5_RS03400, 1053238.3.2679_10.peg, 1053238.3.2680_11.peg, IK5_RS13245, IK5_RS13250, IK5_RS20345